One subsystem of PSTv4_post_ensemble1 (gregmedlock/psy_recon), a genome-scale metabolic model of an organism or community that the file does not name: 6 reactions and 6 genes.

1. choline dehydrogenase (FAD-dependent), EC 1.1.99.1
   Choline + FAD <=> FADH2 + Betaine aldehyde  (cytosol)
   Genes: PSPTO_0443

2. betaine-aldehyde dehydrogenase, EC 1.2.1.8
   Betaine aldehyde + NAD + H2O => BET + NADH + 2 H+  (cytosol)
   Genes: PSPTO_3064

3. Threonine dehydrogenase
   L-Threonine + CoA <=> H2 + Acetyl-CoA + Glycine  (cytosol)
   Genes: PSPTO_1875

4. glycine dehydrogenase, EC 1.4.4.2
   Lipoylprotein + H+ + Glycine <=> S-Aminomethyldihydrolipoylprotein + CO2  (cytosol)
   Genes: PSPTO_1276

5. L-Threonine acetaldehyde-lyase, EC 4.1.2.5
   L-Threonine => Acetaldehyde + Glycine  (cytosol)
   Genes: PSPTO_0410

6. L-2,4-diaminobutyrate:2-ketoglutarate 4-aminotransferase, PvdH, EC 2.6.1.76, 2.6.1.-
   L-Aspartate4-semialdehyde + L-Glutamate <=> L-2,4-Diaminobutyrate + 2-Oxoglutarate  (cytosol)
   Genes: PSPTO_2136

Genes: PSPTO_3064, PSPTO_0443, PSPTO_1875, PSPTO_1276, PSPTO_0410, PSPTO_2136

Subsystem: Glycine, serine and threonine metabolism